One subsystem of BiGGr 562_59215, a genome-scale metabolic model of Escherichia coli (genome 562.59215): 208 reactions and 186 genes.
The model file names no subsystems; reactions are grouped by the subsystem or pathway that their identifiers have in BiGG, VMH, KEGG or MetaCyc, so a group may be only a fragment of its pathway.

reaction | equation | compartment | EC | gene rule | PMID
phosphopentomutase | alpha-D-ribose 1-phosphate(2-) <=> D-ribofuranose 5-phosphate(2-) | cytosol | 5.4.2, 5.4.2.2, 5.4.2.7 | OOONHCIN_03670 | -
ribose 5-phosphate phosphatase | water + D-ribofuranose 5-phosphate(2-) => hydrogenphosphate + D-ribofuranose | cytosol | - | OOONHCIN_02709 or OOONHCIN_00520 or OOONHCIN_02935 or OOONHCIN_00932 or OOONHCIN_04396 | -
ribokinase | ATP(4-) + D-ribofuranose => ADP(3-) + hydron + D-ribofuranose 5-phosphate(2-) | cytosol | 2.7.1.15 | OOONHCIN_04514 | -
Propionate kinase | ADP(3-) + propanoyl phosphate(2-) <=> ATP(4-) + propionate | cytosol | 2.7.2.15 | OOONHCIN_03861 | -
xylulokinase | ATP(4-) + D-xylulose => ADP(3-) + hydron + D-xylulose 5-phosphate(2-) | cytosol | 2.7.1.17 | OOONHCIN_03588 or OOONHCIN_04311 | -
galactokinase | ATP(4-) + alpha-D-galactose <=> ADP(3-) + alpha-D-galactose 1-phosphate(2-) + hydron | cytosol | 2.7.1.6 | OOONHCIN_02852 | -
UDPglucose--hexose-1-phosphate uridylyltransferase | alpha-D-galactose 1-phosphate(2-) + UDP-alpha-D-glucose(2-) <=> D-glucopyranose 1-phosphate(2-) + UDP-alpha-D-galactose(2-) | cytosol | 2.7.7.12 | OOONHCIN_02851 | -
phosphoglucomutase | D-glucopyranose 1-phosphate(2-) <=> D-glucopyranose 6-phosphate(2-) | cytosol | 5.4.2.2, 5.4.2.5, 5.4.2.8 | OOONHCIN_00520 or OOONHCIN_02921 or OOONHCIN_02207 | -
alpha,alpha-trehalose-phosphate synthase (UDP-forming) | D-glucopyranose 6-phosphate(2-) + UDP-alpha-D-glucose(2-) => hydron + alpha,alpha-trehalose 6-phosphate(2-) + UDP(3-) | cytosol | 2.4.1.15 | OOONHCIN_01479 | -
Cinnamate dioxygenase | trans-cinnamate + hydron + NADH(2-) + dioxygen => (E)-3-[(5S,6R)-5,6-dihydroxycyclohexa-1,3-dienyl]acrylate + NAD(1-) | cytosol | 1.14.12.19 | OOONHCIN_00639 and OOONHCIN_00643 and OOONHCIN_00641 and OOONHCIN_00642 | -
2,3-dihydroxycinnamate dehydrogenase | (E)-3-[(5S,6R)-5,6-dihydroxycyclohexa-1,3-dienyl]acrylate + NAD(1-) => trans-caffeate + hydron + NADH(2-) | cytosol | 1.3.1.87 | OOONHCIN_00640 | -
2,3-dihydroxycinnamate 1,2-dioxygenase | trans-caffeate + dioxygen => hydron + 2-hydroxy-6-oxonona-2,4,7-trienedioate | cytosol | 1.13.11.16 | GAP | -
lacaldehyde reductase (S-propane-1,2-diol forming) | hydron + (S)-lactaldehyde + NADH(2-) <=> (S)-propane-1,2-diol + NAD(1-) | cytosol | 1.1.1.77 | OOONHCIN_00386 | -
aldehyde dehydrogenase (butanal, NAD) | butanal + water + NAD(1-) => butyrate + 2 hydron + NADH(2-) | cytosol | - | - | -
Acetyl-CoA:butyrate-CoA transferase | acetyl-CoA(4-) + butyrate => acetate + butyryl-CoA(4-) | cytosol | 2.8.3.8 | OOONHCIN_01001 and OOONHCIN_01002 | -
alcohol dehydrogenase (glycerol) | D-glyceraldehyde + hydron + NADH(2-) <=> glycerol + NAD(1-) | cytosol | 1.1.1.21, 1.1.1.72 | OOONHCIN_01914 or OOONHCIN_02291 | -
glycerol kinase | ATP(4-) + glycerol => ADP(3-) + sn-glycerol 3-phosphate(2-) + hydron | cytosol | 2.7.1.30 | OOONHCIN_04703 | -
glycerol-3-phosphatase | sn-glycerol 3-phosphate(2-) + water => glycerol + hydrogenphosphate | cytosol | 3.1.3.2, 3.1.3.21 | OOONHCIN_02709 or OOONHCIN_02935 | -
Glycerol dehydrogenase | glycerol + NAD(1-) => dihydroxyacetone + hydron + NADH(2-) | cytosol | 1.1.1.6 | OOONHCIN_04723 | -
Dihydroxyacetone phosphotransferase | dihydroxyacetone + phosphonatoenolpyruvate => glycerone phosphate(2-) + pyruvate | cytosol | 2.7.1.121 | OOONHCIN_02335 and OOONHCIN_02337 and OOONHCIN_00824 and OOONHCIN_00825 and OOONHCIN_02336 | -
Rhamnulose-1-phosphate aldolase | L-rhamnulose 1-phosphate(2-) <=> glycerone phosphate(2-) + (S)-lactaldehyde | cytosol | 4.1.2.19 | OOONHCIN_04679 | -
Tagatose-bisphosphate aldolase | D-tagatofuranose 1,6-bisphosphate(4-) <=> glycerone phosphate(2-) + glyceraldehyde 3-phosphate(2-) | cytosol | 4.1.2.40 | (OOONHCIN_03877 and OOONHCIN_03884) or (OOONHCIN_01212 and OOONHCIN_01211) | -
glycerol-3-phosphate dehydrogenase (NADP) | sn-glycerol 3-phosphate(2-) + NADP(3-) <=> glycerone phosphate(2-) + hydron + NADPH(4-) | cytosol | 1.1.1.94 | OOONHCIN_04356 | -
L-fuculose 1-phosphate aldolase | L-fuculose 1-phosphate(2-) <=> glycerone phosphate(2-) + (S)-lactaldehyde | cytosol | 4.1.2.17 | OOONHCIN_00464 or OOONHCIN_00385 | -
alkaline phosphatase | glycerone phosphate(2-) + water => dihydroxyacetone + hydrogenphosphate | cytosol | 3.1.3, 3.1.3.1, 3.1.3.2 | OOONHCIN_00520 | -
lactaldehyde dehydrogenase | water + (S)-lactaldehyde + NAD(1-) => 2 hydron + (S)-lactate + NADH(2-) | cytosol | 1.2.1.22 | OOONHCIN_02074 | -
sorbitol-6-phosphate dehydrogenase | NAD(1-) + D-glucitol 6-phosphate(2-) <=> beta-D-fructofuranose 6-phosphate(2-) + hydron + NADH(2-) | cytosol | 1.1.1.140 | OOONHCIN_00503 | -
mannose-6-phosphate isomerase | alpha-D-mannose 6-phosphate(2-) <=> beta-D-fructofuranose 6-phosphate(2-) | cytosol | 5.3.1.8 | OOONHCIN_01910 | -
mannitol-1-phosphate 5-dehydrogenase | D-mannitol 1-phosphate(2-) + NAD(1-) <=> beta-D-fructofuranose 6-phosphate(2-) + hydron + NADH(2-) | cytosol | 1.1.1.17 | OOONHCIN_04344 | -
D-fructose 6-phosphate phosphatase | beta-D-fructofuranose 6-phosphate(2-) + water => beta-D-fructofuranose + hydrogenphosphate | cytosol | - | OOONHCIN_02709 or OOONHCIN_04396 or OOONHCIN_00520 or OOONHCIN_00932 or OOONHCIN_04585 | -
xylose isomerase | D-glucopyranose <=> beta-D-fructofuranose | cytosol | 5.3.1.5 | OOONHCIN_04312 | -
hexokinase (D-fructose:ATP) | ATP(4-) + beta-D-fructofuranose => ADP(3-) + beta-D-fructofuranose 6-phosphate(2-) + hydron | cytosol | 2.7.1.1, 2.7.1.4 | OOONHCIN_03207 | -
Allulose 6-phosphate epimerase | D-psicose 6-phosphate(2-) <=> beta-D-fructofuranose 6-phosphate(2-) | cytosol | 5.1.3, 5.1.3.- | GAP | -
Galactitol-1-phosphate dehydrogenase | galactitol 1-phosphate(2-) + NAD(1-) <=> hydron + NADH(2-) + D-tagatopyranose 1-phosphate(2-) | cytosol | 1.1.1.251, 1.1.1. | OOONHCIN_01217 | -
Mannonate oxidoreductase | D-mannonate + NAD(1-) <=> D-fructofuranuronate + hydron + NADH(2-) | cytosol | 1.1.1.57 | OOONHCIN_01920 | -
glucuronate isomerase (D-glucuronate) | D-glucopyranuronate <=> D-fructofuranuronate | cytosol | 5.3.1.12 | OOONHCIN_00288 | -
tagaturonate reductase | D-altronate + NAD(1-) <=> hydron + NADH(2-) + D-tagaturonate | cytosol | 1.1.1.58 | OOONHCIN_01940 | -
2-dehydro-L-gulonate reductase (NADH) | 2-dehydro-L-idonate + hydron + NADH(2-) => L-idonate + NAD(1-) | cytosol | - | OOONHCIN_04300 | -
L-idonate 5-dehydrogenase | 5-dehydro-D-gluconate + hydron + NADH(2-) <=> L-idonate + NAD(1-) | cytosol | 1.1.1.264, 1.1.1.366 | OOONHCIN_03765 | -
2,3-dihydroxyphenylpropionate dehydrogenase | 3-(cis-5,6-dihydroxycyclohexa-1,3-dienyl)propanoate + NAD(1-) => 3-(2,3-dihydroxyphenyl)propanoate + hydron + NADH(2-) | cytosol | 1.3.1.87 | OOONHCIN_00640 | -
2,3-dihydroxypheylpropionate 1,2-dioxygenase | 3-(2,3-dihydroxyphenyl)propanoate + dioxygen => hydron + 2-hydroxy-6-oxonona-2,4-dienedioate | cytosol | 1.13.11.16 | GAP | -
2,5-diketo-D-gluconate reductase (NADPH) | 2,5-didehydro-D-gluconate + hydron + NADPH(4-) => 5-dehydro-D-gluconate + NADP(3-) | cytosol | 1.1.1, 1.1.1.215 | OOONHCIN_04300 | -
L-indonate 5-dehydrogenase (NADP) | 5-dehydro-D-gluconate + hydron + NADPH(4-) => L-idonate + NADP(3-) | cytosol | 1.1.1.264 | OOONHCIN_03765 | -
aldehyde dehydrogenase (acetaldehyde, NADP) | acetaldehyde + water + NADP(3-) => acetate + 2 hydron + NADPH(4-) | cytosol | 1.2.1.-, 1.2.1.4, 1.2.1.5 | OOONHCIN_04331 or OOONHCIN_00198 or OOONHCIN_00192 or OOONHCIN_03098 or OOONHCIN_03763 | -
2-dehydro-L-gulonate reductase (NADPH) | 2-dehydro-L-idonate + hydron + NADPH(4-) => L-idonate + NADP(3-) | cytosol | - | OOONHCIN_04300 | -
gamma-glutamyl-gamma aminobutyric acid dehydrogenase | gamma-glutamyl-gamma-aminobutyraldehyde + water + NADP(3-) <=> 4-(L-gamma-glutamylamino)butanoate + 2 hydron + NADPH(4-) | cytosol | 1.2.1.- | OOONHCIN_02226 | -
gamma-glutamyl-gamma-aminobutyric acid hydrolase | 4-(L-gamma-glutamylamino)butanoate + water => gamma-aminobutyric acid + L-glutamate(1-) | cytosol | 3.5.1.94 | OOONHCIN_02228 | -
gamma glutamyl putrescine synthase | ATP(4-) + L-glutamate(1-) + 1,4-butanediammonium => ADP(3-) + gamma-L-glutamylputrescinium(1+) + hydron + hydrogenphosphate | cytosol | 6.3.1.11 | OOONHCIN_02229 | -
gamma glutamyl putrescine oxidase | gamma-L-glutamylputrescinium(1+) + water + dioxygen => gamma-glutamyl-gamma-aminobutyraldehyde + hydrogen peroxide + ammonium | cytosol | - | OOONHCIN_02225 | -
Hydroxypyruvate reductase (NADPH) | hydron + 3-hydroxypyruvate + NADPH(4-) => D-glycerate + NADP(3-) | cytosol | 1.1.1, 1.1.1.79, 1.1.1.81 | OOONHCIN_02493 or OOONHCIN_04300 | -
aldehyde dehydrogenase (propanal, NADP) | water + NADP(3-) + propanal => 2 hydron + NADPH(4-) + propionate | cytosol | - | OOONHCIN_04331 or OOONHCIN_03763 or OOONHCIN_00198 | -
3-keto-L-gulonate 6-phosphate decarboxylase | 3-dehydro-L-gulonate 6-phosphate + hydron => carbon dioxide + L-xylulose 5-phosphate(2-) | cytosol | 4.1.1.85 | OOONHCIN_00070 | -
L-xylulose 5-phosphate 3-epimerase | L-xylulose 5-phosphate(2-) => L-ribulose 5-phosphate(2-) | cytosol | 5.-.-.-, 5.1.3.22 | OOONHCIN_00071 | -
L-ribulose-phosphate 4-epimerase | L-ribulose 5-phosphate(2-) <=> D-xylulose 5-phosphate(2-) | cytosol | 5.1.3.4 | OOONHCIN_03590 or OOONHCIN_00072 | -
2,3 dioxo-L-gulonate reductase | 2,3-diketogulonate + hydron + NADH(2-) => 3-dehydro-L-gulonate + NAD(1-) | cytosol | 1.1.1.130 | OOONHCIN_04322 | -
3-keto-L-gulonate kinase | 3-dehydro-L-gulonate + ATP(4-) => 3-dehydro-L-gulonate 6-phosphate + ADP(3-) + hydron | cytosol | 2.7.1.53 | GAP | -
2,5-diketo-D-gluconate reductase | 2,5-didehydro-D-gluconate + hydron + NADPH(4-) => 2-dehydro-L-idonate + NADP(3-) | cytosol | - | OOONHCIN_00199 or OOONHCIN_03389 | -
2-Dehydro-L-gulonate reductase to gluconate (NADH) | 2-dehydro-L-idonate + hydron + NADH(2-) => D-gluconate + NAD(1-) | cytosol | - | OOONHCIN_04300 | -
5-keto-D-gluconate 5-reductase | D-gluconate + NAD(1-) <=> 5-dehydro-D-gluconate + hydron + NADH(2-) | cytosol | - | OOONHCIN_00337 or OOONHCIN_03766 | -
5-dehydro-D-gluconate reductase | 5-dehydro-D-gluconate + hydron + NADPH(4-) => D-gluconate + NADP(3-) | cytosol | 1.1.1, 1.1.1.69 | OOONHCIN_03766 | -
oxepin-CoA hydrolase/ 3-oxo-5,6-dehydrosuberyl-CoA semialdehyde dehydrogenase (NADP+) | 2-oxepin-2(3H)-ylideneacetyl-CoA(4-) + 2 water + NADP(3-) => 3-oxo-5,6-dehydrosuberyl-CoA(5-) + 2 hydron + NADPH(4-) | cytosol | - | OOONHCIN_01977 | -
3-oxo-5,6-dehydrosuberyl-CoA thiolase | 3-oxo-5,6-dehydrosuberyl-CoA(5-) + coenzyme A(4-) => 2,3-didehydroadipoyl-CoA(5-) + acetyl-CoA(4-) | cytosol | 2.3.1.223 | OOONHCIN_02088 and OOONHCIN_02091 | -
2,3-dehydroadipyl-CoA hydratase | 2,3-didehydroadipoyl-CoA(5-) + water <=> (3S)-hydroxyadipyl-CoA(5-) | cytosol | 4.2.1.17 | OOONHCIN_02092 | -
3-hydroxyadipyl-CoA dehydrogenase (NAD+) | (3S)-hydroxyadipyl-CoA(5-) + NAD(1-) <=> hydron + NADH(2-) + 3-oxoadipyl-CoA(5-) | cytosol | 1.1.1.157, 1.1.1.35 | OOONHCIN_02090 | -
3-(3-hydroxy-phenyl)propionate hydroxylase | 3-(3-hydroxyphenyl)propanoate + hydron + NADH(2-) + dioxygen => 3-(2,3-dihydroxyphenyl)propanoate + water + NAD(1-) | cytosol | 1.14.13.127 | OOONHCIN_03235 | -
ureidoglycolate dehydrogenase | NAD(1-) + (-)-ureidoglycolate => hydron + NADH(2-) + oxalurate | cytosol | 1.1.1.154, 1.1.1.350 | OOONHCIN_03081 | -
Hydroxypyruvate reductase (NADH) | hydron + 3-hydroxypyruvate + NADH(2-) => D-glycerate + NAD(1-) | cytosol | 1.1.1.26, 1.1.1.29, 1.1.1.81 | OOONHCIN_02493 or OOONHCIN_04300 | -
L-galactonate oxidoreductase | L-galactonate + NAD(1-) => hydron + NADH(2-) + D-tagaturonate | cytosol | 1.1.1. | OOONHCIN_03697 | -
Phenylpropanoate Dioxygenase | hydron + NADH(2-) + dioxygen + 3-phenylpropionate => 3-(cis-5,6-dihydroxycyclohexa-1,3-dienyl)propanoate + NAD(1-) | cytosol | 1.14.12.19 | OOONHCIN_00639 and OOONHCIN_00643 and OOONHCIN_00641 and OOONHCIN_00642 | -
aldehyde dehydrogenase (phenylacetaldehyde, NAD) | water + NAD(1-) + phenylacetaldehyde <=> 2 hydron + NADH(2-) + phenylacetate | cytosol | 1.2.1.39, 1.2.1.5 | OOONHCIN_01979 | -
3-hydroxycinnamate hydroxylase | trans-3-coumarate + hydron + NADH(2-) + dioxygen => trans-caffeate + water + NAD(1-) | cytosol | 1.14.13.127 | OOONHCIN_03235 | -
7-?-hydroxysteroid dehydrogenase | Cholate c + NAD(1-) => 3alpha,12alpha-dihydroxy-7-oxo-5beta-cholanate + hydron + NADH(2-) | cytosol | - | OOONHCIN_01902 | -
Methylmalonyl-CoA decarboxylase | hydron + (S)-methylmalonyl-CoA(5-) => carbon dioxide + propionyl-CoA(4-) | cytosol | 4.1.1.41, 4.1.1.9 | OOONHCIN_00088 | -
Propanoyl-CoA: succinate CoA-transferase | propionyl-CoA(4-) + succinate(2-) => propionate + succinyl-CoA(5-) | cytosol | 2.8.3.1 | OOONHCIN_00089 | -
acetate-CoA ligase (ADP-forming) | ATP(4-) + coenzyme A(4-) + propionate => ADP(3-) + hydrogenphosphate + propionyl-CoA(4-) | cytosol | 6.2.1.13 | OOONHCIN_04867 | -
Phosphate acetyltransferase | hydrogenphosphate + propionyl-CoA(4-) => coenzyme A(4-) + propanoyl phosphate(2-) | cytosol | 2.3.1.222, 2.3.1.8 | OOONHCIN_00928 | -
phenylacetate-CoA ligase | ATP(4-) + coenzyme A(4-) + phenylacetate => adenosine 5'-monophosphate(2-) + phenylacetyl-CoA(4-) + diphosphate(3-) | cytosol | 6.2.1.30 | OOONHCIN_02087 | -
phenylacetyl-CoA thioesterase | water + phenylacetyl-CoA(4-) => coenzyme A(4-) + hydron + phenylacetate | cytosol | - | OOONHCIN_02089 | -
maltose O-acetyltransferase | acetyl-CoA(4-) + maltose <=> 1-O-acetylmaltose + coenzyme A(4-) | cytosol | 2.3.1.79 | OOONHCIN_03133 | -
D-glucose O-acetyltransferase | acetyl-CoA(4-) + D-glucopyranose <=> 6-O-acetyl-beta-D-glucose + coenzyme A(4-) | cytosol | 2.3.1.79 | OOONHCIN_03133 | -
2-Oxobutanoate formate lyase | 2-oxobutanoate + coenzyme A(4-) => formate + propionyl-CoA(4-) | cytosol | 2.3.1, 2.3.1.54 | (OOONHCIN_02623 and OOONHCIN_02622 and OOONHCIN_00597) or (OOONHCIN_02623 and OOONHCIN_02622) or (OOONHCIN_02623 and OOONHCIN_03858) | -
Formyl-CoA Transferase | formyl-CoA(4-) + oxalate(2-) <=> formate + oxalyl-CoA(5-) | cytosol | 2.8.3.16 | OOONHCIN_00864 | -
Oxalyl-CoA decarboxylase | hydron + oxalyl-CoA(5-) => carbon dioxide + formyl-CoA(4-) | cytosol | 4.1.1.8 | OOONHCIN_00865 | -
acrylyl-CoA reductase | NADP(3-) + propionyl-CoA(4-) <=> hydron + NADPH(4-) + acryloyl-CoA(4-) | cytosol | 1.3.1.-, 1.3.1.84 | OOONHCIN_03992 | -
2,5-diketo-D-gluconate reductase (NADH) | 2,5-didehydro-D-gluconate + hydron + NADH(2-) => 5-dehydro-D-gluconate + NAD(1-) | cytosol | - | OOONHCIN_04300 | -
3-Hydroxypropanal Dehydrogenase | 3-hydroxypropanal + water + NAD(1-) => 3-hydroxypropionate + 2 hydron + NADH(2-) | cytosol | - | OOONHCIN_02226 | -
2-Dehydro-L-gulonate reductase to gluconate (NADPH) | 2-dehydro-L-idonate + hydron + NADPH(4-) => D-gluconate + NADP(3-) | cytosol | - | OOONHCIN_04300 | -
1,3-propanediol dehydrogenase | 3-hydroxypropanal + hydron + NADPH(4-) <=> propane-1,3-diol + NADP(3-) | cytosol | - | OOONHCIN_00198 | -
NADPH-dependent curcumin reductase | curcumin + hydron + NADPH(4-) => dihydrocurcumin + NADP(3-) | cytosol | - | OOONHCIN_02168 | -
NADPH-dependent dihydrocurcumin reductase | dihydrocurcumin + hydron + NADPH(4-) => NADP(3-) + tetrahydrocurcumin | cytosol | - | OOONHCIN_02168 | -
3-sulfolactaldehyde reductase | hydron + NADH(2-) + 3-sulfolactaldehyde(1-) => 3-sulfopropanediol(1-) + NAD(1-) | cytosol | - | OOONHCIN_04649 | -
malate decarboxylating oxidoreductase (decarboxylating) | (R)-malate(2-) + NAD(1-) => carbon dioxide + NADH(2-) + pyruvate | cytosol | 1.1.1.83 | GAP | -
2-dehydro-3-deoxy-6-phosphogalactonate aldolase | 6-phosphonato-2-dehydro-3-deoxy-D-galactate(3-) <=> glyceraldehyde 3-phosphate(2-) + pyruvate | cytosol | 4.1.2.21, 4.1.2.55 | OOONHCIN_04400 | -
Glyceraldehyde-3-phosphate phosphatase | glyceraldehyde 3-phosphate(2-) + water => D-glyceraldehyde + hydrogenphosphate | cytosol | - | OOONHCIN_01768 | -
2-keto-3-deoxy-L-rhamnonate aldolase | 2-dehydro-3-deoxy-L-rhamnonate <=> (S)-lactaldehyde + pyruvate | cytosol | - | OOONHCIN_00979 | -
lacaldehyde reductase (S-propane-1,2-diol forming) | hydron + (S)-lactaldehyde + NADPH(4-) => (S)-propane-1,2-diol + NADP(3-) | cytosol | - | GAP | -
methylisocitrate lyase | (2S,3R)-3-hydroxybutane-1,2,3-tricarboxylate <=> pyruvate + succinate(2-) | cytosol | 4.1.3.30 | GAP | -
2-dehydro-3-deoxy-D-arabinonate Aldolase | 2-dehydro-3-deoxy-D-arabinonate <=> (Z)-1,2-ethenediol + pyruvate | cytosol | - | GAP | -
ring 1,2-phenylacetyl-CoA epoxidase (NADPH) | hydron + NADPH(4-) + dioxygen + phenylacetyl-CoA(4-) => water + NADP(3-) + 2-(1,2-epoxy-1,2-dihydrophenyl)acetyl-CoA(4-) | cytosol | - | OOONHCIN_02097 | -
ring 1,2-epoxyphenylacetyl-CoA isomerase (oxepin-CoA forming) | 2-(1,2-epoxy-1,2-dihydrophenyl)acetyl-CoA(4-) <=> 2-oxepin-2(3H)-ylideneacetyl-CoA(4-) | cytosol | - | OOONHCIN_02091 | -
Propane-1,2-diol:NADP+ 1-oxidoreductase | hydron + (R)-lactaldehyde + NADPH(4-) => (R)-propane-1,2-diol + NADP(3-) | cytosol | 1.1.1 | GAP | -
myo-Inositol:oxygen oxidoreductase | myo-inositol + dioxygen <=> D-glucopyranuronate + water + hydron | cytosol | 1.13.99.1 | GAP | -
2-methylcitrate synthase | water + oxaloacetate(2-) + propionyl-CoA(4-) => 2-methylcitrate(3-) + coenzyme A(4-) + hydron | cytosol | 2.3.3.5 | GAP | -
2-methylcitrate dehydratase | 2-methylcitrate(3-) => (Z)-but-2-ene-1,2,3-tricarboxylate + water | cytosol | 4.2.1.79 | GAP | -
2-methylisocitrate dehydratase | (Z)-but-2-ene-1,2,3-tricarboxylate + water <=> (2S,3R)-3-hydroxybutane-1,2,3-tricarboxylate | cytosol | 4.2.1.99 | OOONHCIN_03485 | -
Methylmalonyl-CoA mutase | succinyl-CoA(5-) => (S)-methylmalonyl-CoA(5-) | cytosol | - | OOONHCIN_00086 | -
glucuronate isomerase (D-galacturonate) | aldehydo-D-galacturonate <=> D-tagaturonate | cytosol | 5.3.1.12 | OOONHCIN_00288 | -
acetyl-CoA:acetoacetyl-CoA transferase | acetoacetate + acetyl-CoA(4-) => acetoacetyl-CoA(4-) + acetate | cytosol | 2.8.3.8, 2.8.3.9 | OOONHCIN_01001 and OOONHCIN_01002 | -
Acetyl-CoA:hexanoate-CoA transferase | acetyl-CoA(4-) + hexanoate => acetate + hexanoyl-CoA(4-) | cytosol | 2.8.3.8 | OOONHCIN_01001 and OOONHCIN_01002 | -
2-hydroxy-6-ketonona-2,4-dienedioic acid hydrolase | water + 2-hydroxy-6-oxonona-2,4-dienedioate => hydron + 2-oxopent-4-enoate + succinate(2-) | cytosol | 3.7.1.14 | GAP | -
2-oxopent-4-enoate hydratase | water + 2-oxopent-4-enoate => (S)-4-hydroxy-2-oxopentanoate | cytosol | 4.2.1.80 | GAP | -
4-hydroxy-2-oxopentanoate aldolase | (S)-4-hydroxy-2-oxopentanoate => acetaldehyde + pyruvate | cytosol | 4.1.2, 4.1.2.n4, 4.1.3.39 | GAP | -
2-hydroxy-6-ketononotrienedioate hydrolase | water + 2-hydroxy-6-oxonona-2,4,7-trienedioate => fumarate(2-) + hydron + 2-oxopent-4-enoate | cytosol | 3.7.1.14 | GAP | -
trehalose-6-phosphate hydrolase | water + alpha,alpha-trehalose 6-phosphate(2-) => D-glucopyranose 6-phosphate(2-) + D-glucopyranose | cytosol | 3.2.1.122, 3.2.1.93 | OOONHCIN_03797 | -
Fructoselysine phosphate deglycase | fructoselysine 6-phosphate(1-) + water <=> D-glucopyranose 6-phosphate(2-) + L-lysinium(1+) | cytosol | - | OOONHCIN_04105 | -
trehalose-phosphatase | water + alpha,alpha-trehalose 6-phosphate(2-) => hydrogenphosphate + alpha,alpha-trehalose | cytosol | 3.1.3.12 | OOONHCIN_01478 | -
alpha,alpha-trehalase | water + alpha,alpha-trehalose => 2 D-glucopyranose | cytosol | 3.2.1.28 | OOONHCIN_04263 | -
UDPglucose 4-epimerase | UDP-alpha-D-glucose(2-) <=> UDP-alpha-D-galactose(2-) | cytosol | 5.1.3.2 | OOONHCIN_02850 | -
hexokinase (D-mannose:ATP) | ATP(4-) + D-mannopyranose => ADP(3-) + hydron + alpha-D-mannose 6-phosphate(2-) | cytosol | 2.7.1.1, 2.7.1.7 | - | -
mannose 6-phosphate phosphatase | water + alpha-D-mannose 6-phosphate(2-) => D-mannopyranose + hydrogenphosphate | cytosol | - | OOONHCIN_02709 or OOONHCIN_01768 or OOONHCIN_04396 or OOONHCIN_04585 | -
phosphomannomutase | alpha-D-mannose 1-phosphate(2-) <=> alpha-D-mannose 6-phosphate(2-) | cytosol | 5.4.2.8 | GAP | -
L-ribulokinase (L-ribulose) | ATP(4-) + L-ribulose => ADP(3-) + hydron + L-ribulose 5-phosphate(2-) | cytosol | 2.7.1.16 | OOONHCIN_03588 | -
2-dehydro-3-deoxygluconokinase | 2-dehydro-3-deoxy-D-gluconate + ATP(4-) => 2-dehydro-3-deoxy-6-phosphonato-D-gluconate(3-) + ADP(3-) + hydron | cytosol | 2.7.1.178, 2.7.1.45 | OOONHCIN_04272 | -
fructose-1-phosphate kinase | ATP(4-) + beta-D-fructofuranose 1-phosphate(2-) => ADP(3-) + beta-D-fructofuranose 1,6-bisphosphate(4-) + hydron | cytosol | 2.7.1.56 | OOONHCIN_01072 | -
L-fuculokinase | ATP(4-) + L-fuculose => ADP(3-) + L-fuculose 1-phosphate(2-) + hydron | cytosol | 2.7.1.51 | OOONHCIN_00377 | -
N-acetyl-D-mannosamine kinase | N-acetyl-D-mannosamine + ATP(4-) => N-acetyl-D-mannopyranosamine 6-phosphate(2-) + ADP(3-) + hydron | cytosol | 2.7.1.60 | OOONHCIN_03961 | -
N-acetylmannosamine 6-phosphate epimerase | N-acetyl-D-mannopyranosamine 6-phosphate(2-) <=> N-acetyl-D-glucosamine 6-phosphate(2-) | cytosol | 5.1.3.9 | OOONHCIN_03962 | -
N-acetylglucosamine-6-phosphate deacetylase | N-acetyl-D-glucosamine 6-phosphate(2-) + water => acetate + alpha-D-glucosamine 6-phosphate(1-) | cytosol | 3.5.1.25 | OOONHCIN_02933 | -
glucosamine-6-phosphate deaminase | alpha-D-glucosamine 6-phosphate(1-) + water => beta-D-fructofuranose 6-phosphate(2-) + ammonium | cytosol | 3.5.99.6 | OOONHCIN_02932 | -
2-dehydro-3-deoxygalactonokinase | 2-dehydro-3-deoxy-D-galactonate + ATP(4-) => 6-phosphonato-2-dehydro-3-deoxy-D-galactate(3-) + ADP(3-) + hydron | cytosol | 2.7.1.178, 2.7.1.58 | OOONHCIN_04399 | -
Fructoselysine Kinase | ATP(4-) + fructosyllysine(1+) => ADP(3-) + fructoselysine 6-phosphate(1-) + hydron | cytosol | - | OOONHCIN_04107 | -
ribose 1-phosphokinase | ATP(4-) + alpha-D-ribose 1-phosphate(2-) => ADP(3-) + hydron + alpha-D-ribose 1,5-bisphosphate(4-) | cytosol | - | - | -
ribose-1,5-bisphosphokinase | ATP(4-) + alpha-D-ribose 1,5-bisphosphate(4-) => ADP(3-) + 5-O-phosphonato-alpha-D-ribofuranosyl diphosphate(5-) | cytosol | 2.7.4.23 | OOONHCIN_04888 | -
rhamnulokinase | ATP(4-) + L-rhamnulose => ADP(3-) + hydron + L-rhamnulose 1-phosphate(2-) | cytosol | 2.7.1.5 | OOONHCIN_04681 | -
L-xylulokinase | ATP(4-) + L-xylulose => ADP(3-) + hydron + L-xylulose 5-phosphate(2-) | cytosol | 2.7.1.53 | OOONHCIN_03588 | -
6-deoxy-6-sulfofructose kinase | ATP(4-) + 6-deoxy-6-sulfo-D-fructofuranose(1-) => ADP(3-) + hydron + 6-deoxy-6-sulfo-D-fructofuranose 1-phosphate(3-) | cytosol | - | OOONHCIN_04650 | -
6-deoxy-6-sulfofructose-1-phosphate aldolase | 6-deoxy-6-sulfo-D-fructofuranose 1-phosphate(3-) => glycerone phosphate(2-) + 3-sulfolactaldehyde(1-) | cytosol | - | OOONHCIN_04648 | -
?-D-ribose 1-methylphosphonate 5-triphosphate synthase | ATP(4-) + methylphosphonate(1-) => adenine + alpha-D-ribose 1-methylphosphonate 5-triphosphate(5-) | cytosol | - | OOONHCIN_04890 and OOONHCIN_04894 and OOONHCIN_04893 and OOONHCIN_04895 | -
RPnTP hydrolase | water + alpha-D-ribose 1-methylphosphonate 5-triphosphate(5-) => hydron + diphosphate(3-) + alpha-D-ribose 1-methylphosphonate 5-phosphate(3-) | cytosol | - | OOONHCIN_04889 | -
carbon-phosphorous lyase | alpha-D-ribose 1-methylphosphonate 5-phosphate(3-) => methane + 5-phosphonato-alpha-D-ribose cyclic-1,2-phosphate(3-) | cytosol | - | OOONHCIN_04892 | -
5-phospho-?-D-ribosyl 1,2-cyclic phosphate phosphodiesterase | water + 5-phosphonato-alpha-D-ribose cyclic-1,2-phosphate(3-) => hydron + alpha-D-ribose 1,5-bisphosphate(4-) | cytosol | - | OOONHCIN_04886 | -
Allose kinase | aldehydo-D-allose + ATP(4-) => ADP(3-) + D-allose 6-phosphate(2-) + hydron | cytosol | 2.7.1.55 | GAP | -
Allose 6-phosphate isomerase | D-allose 6-phosphate(2-) <=> D-psicose 6-phosphate(2-) | cytosol | 5.3.1.6 | GAP | -
arabinose-5-phosphate isomerase | D-ribulose 5-phosphate(2-) <=> aldehydo-D-arabinose 5-phosphate(2-) | cytosol | 5.3.1.13 | OOONHCIN_03941 or OOONHCIN_00500 | -
L-rhamnose isomerase | L-rhamnopyranose <=> L-rhamnulose | cytosol | 5.3.1.14 | OOONHCIN_04680 | -
L(+)-tartrate dehydratase | L-tartrate(2-) => water + oxaloacetate(2-) | cytosol | 4.2.1.32 | OOONHCIN_00256 and OOONHCIN_00255 | -
D-mannonate hydrolyase | D-mannonate => 2-dehydro-3-deoxy-D-gluconate + water | cytosol | 4.2.1.8 | OOONHCIN_03742 | -
altronate hydrolase | D-altronate => 2-dehydro-3-deoxy-D-gluconate + water | cytosol | 4.2.1.7 | OOONHCIN_00287 | -
b-galactosidase | water + lactose => alpha-D-galactose + D-glucopyranose | cytosol | 3.2.1.108, 3.2.1.23 | OOONHCIN_03238 | -
xylose isomerase | D-xylopyranose <=> D-xylulose | cytosol | 5.3.1.5 | OOONHCIN_04312 | -
Phosphoglycolate phosphatase | 2-phosphonatoglycolate(3-) + water => glycolate + hydrogenphosphate | cytosol | 3.1.3.18 | OOONHCIN_04118 | -
Glycolate oxidase | glycolate + ubiquinone-8 => glyoxylate + ubiquinol-8 | cytosol | - | OOONHCIN_00173 and OOONHCIN_00172 and OOONHCIN_00171 | -
Glycolate oxidase | glycolate + menaquinone-8 => glyoxylate + menaquinol-8 | cytosol | - | OOONHCIN_00173 and OOONHCIN_00172 and OOONHCIN_00171 | -
Glycolate oxidase | 2-demethylmenaquinone-8 + glycolate => 2-demethylmenaquinol-8 + glyoxylate | cytosol | - | OOONHCIN_00173 and OOONHCIN_00172 and OOONHCIN_00171 | -
adenosine hydrolase | adenosine + water => adenine + D-ribofuranose | cytosol | 3.2.2.1, 3.2.2.7, 3.2.2.8 | OOONHCIN_03620 | -
L-arabinose isomerase | aldehydo-L-arabinose <=> L-ribulose | cytosol | 5.3.1.4, 5.3.1.5 | OOONHCIN_03589 | -
L-fucose isomerase | alpha-L-fucose <=> L-fuculose | cytosol | 5.3.1.3 | OOONHCIN_00378 | -
2-O-alpha-mannosyl-6-phosphate-D-glycerate hydrolase | water + 2-O-(6-phospho-alpha-D-mannosyl)-D-glycerate => D-glycerate + alpha-D-mannose 6-phosphate(2-) | cytosol | 3.2.1.170 | OOONHCIN_02877 | -
N-acetylmuramate 6-phosphate hydrolase | N-acetyl-beta-muramate 6-phosphate + water => N-acetyl-D-glucosamine 6-phosphate(2-) + (R)-lactate | cytosol | 4.2.1.126 | OOONHCIN_00808 | -
Cytidine hydrolase | cytidine + water => cytosine + D-ribofuranose | cytosol | 3.2.2.3, 3.2.2.8 | OOONHCIN_01078 or OOONHCIN_02956 or OOONHCIN_03620 | -
Taurine dioxygenase | 2-oxoglutarate(2-) + dioxygen + taurine => ammonioacetaldehyde + carbon dioxide + hydron + sulfite + succinate(2-) | cytosol | 1.14.11.17 | OOONHCIN_03230 | -
phosphopentomutase 2 (deoxyribose) | 2-deoxy-alpha-D-ribose 1-phosphate(2-) <=> 2-deoxy-D-ribofuranose 5-phosphate(2-) | cytosol | 5.4.2.7 | OOONHCIN_03670 | -
deoxyribose-phosphate aldolase | 2-deoxy-D-ribofuranose 5-phosphate(2-) => acetaldehyde + glyceraldehyde 3-phosphate(2-) | cytosol | 4.1.2.4 | OOONHCIN_03672 | -
N-Acetylneuraminate lyase | N-acetyl-beta-neuraminate => N-acetyl-D-mannosamine + pyruvate | cytosol | 4.1.3.3 | OOONHCIN_03964 | -
glucarate dehydratase | D-glucarate(2-) => 5-dehydro-4-deoxy-D-glucarate(2-) + water | cytosol | 4.2.1.40 | OOONHCIN_00398 or OOONHCIN_00399 | -
5-dehydro-4-deoxyglucarate aldolase | 5-dehydro-4-deoxy-D-glucarate(2-) => 2-hydroxy-3-oxopropanoate + pyruvate | cytosol | 4.1.2.20 | OOONHCIN_03871 | -
hydroxypyruvate isomerase | 3-hydroxypyruvate <=> 2-hydroxy-3-oxopropanoate | cytosol | 5.3.1.22 | OOONHCIN_03085 | -
Arbutin 6-phosphate glucohydrolase | arbutin 6-phosphate(2-) + water => D-glucopyranose 6-phosphate(2-) + hydroquinone | cytosol | 3.2.1.86 | OOONHCIN_00305 or OOONHCIN_04373 or OOONHCIN_00490 | -
Phytase (periplasm) | 6 water + myo-inositol hexakisphosphate(12-) => myo-inositol + 6 hydrogenphosphate | periplasm | - | OOONHCIN_02538 | -
alpha,alpha-trehalase (periplasm) | water + alpha,alpha-trehalose => 2 D-glucopyranose | periplasm | 3.2.1.28 | OOONHCIN_02338 | -
Lyxose isomerase | L-lyxopyranose => L-xylulose | cytosol | 5.3.1.- | OOONHCIN_04680 | -
aldose-1-epimerase | beta-D-galactose => alpha-D-galactose | periplasm | 5.1.3.3 | OOONHCIN_02853 | -
UDPgalactose pyrophosphohydrolase | water + UDP-alpha-D-galactose(2-) => alpha-D-galactose 1-phosphate(2-) + 2 hydron + uridine 5'-monophosphate(2-) | periplasm | 3.6.1.45 | OOONHCIN_03111 | -
D-galactose 1-phosphatase | alpha-D-galactose 1-phosphate(2-) + water => alpha-D-galactose + hydrogenphosphate | periplasm | 3.1.3.94 | OOONHCIN_02516 | -
UDP-N-acetyl-D-glucosamine pyrophosphohydrolase (periplasm) | water + UDP-N-acetyl-alpha-D-glucosamine(2-) => N-acetyl-alpha-D-glucosamine 1-phosphate(2-) + 2 hydron + uridine 5'-monophosphate(2-) | periplasm | 3.6.1.45 | OOONHCIN_03111 | -
N-acetyl-D-glucosamine 1-phosphatase (periplasm) | N-acetyl-alpha-D-glucosamine 1-phosphate(2-) + water => N-acetyl-D-glucosamine + hydrogenphosphate | periplasm | 3.1.3.10 | - | -
UDP-N-acetyl-D-galactosamine pyrophosphohydrolase (periplasm) | water + UDP-N-acetyl-alpha-D-galactosamine(2-) => N-acetyl-alpha-D-galactosamine 1-phosphate(2-) + 2 hydron + uridine 5'-monophosphate(2-) | periplasm | 3.6.1.45 | OOONHCIN_03111 | -
N-acetyl-D-galactosamine 1-phosphatase (periplasm) | N-acetyl-alpha-D-galactosamine 1-phosphate(2-) + water => N-acetyl-alpha-D-galactosamine + hydrogenphosphate | periplasm | 3.1.3.10 | - | -
UDP-D-glucuronate pyrophosphohydrolase (periplasm) | water + UDP-alpha-D-glucuronate(3-) => 1-phosphonato-alpha-D-glucuronate(3-) + 2 hydron + uridine 5'-monophosphate(2-) | periplasm | - | OOONHCIN_03111 | -
Glucuronate 1-phosphate phosphatase (periplasm) | 1-phosphonato-alpha-D-glucuronate(3-) + water => D-glucopyranuronate + hydrogenphosphate | periplasm | - | - | -
b-galactosidase | water + lactose => alpha-D-galactose + D-glucopyranose | periplasm | 3.2.1.108, 3.2.1.23 | OOONHCIN_01107 | -
L-fucose isomerase | D-arabinopyranose <=> D-ribulose | cytosol | 5.3.1.3 | OOONHCIN_00378 | -
ribose 5-phosphate phosphatase | water + D-ribofuranose 5-phosphate(2-) => hydrogenphosphate + D-ribofuranose | periplasm | - | OOONHCIN_04851 or OOONHCIN_03217 | -
Uridine hydrolase | water + uridine => D-ribofuranose + uracil | cytosol | 3.2.2.3 | OOONHCIN_01078 or OOONHCIN_02956 or OOONHCIN_03620 | -
galactarate dehydratase | galactarate(2-) => 5-dehydro-4-deoxy-D-glucarate(2-) + water | cytosol | 4.2.1.42 | OOONHCIN_03873 | -
glycerol 2-phosphate phosphatase (periplasmic) | glycerol 2-phosphate(2-) + water => glycerol + hydrogenphosphate | periplasm | 3.1.3.19 | OOONHCIN_04851 or OOONHCIN_03217 | -
UDPglucose pyrophosphohydrolase | water + UDP-alpha-D-glucose(2-) => D-glucopyranose 1-phosphate(2-) + 2 hydron + uridine 5'-monophosphate(2-) | periplasm | 3.6.1.45, 3.6.1.8, 3.6.1.9 | OOONHCIN_03111 | -
galactonate dehydratase | D-galactonate => 2-dehydro-3-deoxy-D-galactonate + water | cytosol | 4.2.1.140, 4.2.1.6 | OOONHCIN_04401 | -
2-deoxyglucose-6-phosphatase | 2-deoxy-D-glucopyranose 6-phosphate(2-) + water => 2-deoxy-D-glucopyranose + hydrogenphosphate | cytosol | 3.1.3.68 | OOONHCIN_04585 or OOONHCIN_01768 or OOONHCIN_00932 or OOONHCIN_03146 | -
6-phospho-beta-glucosidase | 6-phosphonato-beta-D-glucosyl-(1->4)-D-glucose(2-) + water => D-glucopyranose 6-phosphate(2-) + D-glucopyranose | cytosol | - | OOONHCIN_01760 or OOONHCIN_00490 or OOONHCIN_04373 | -
D(-)-tartrate dehydratase | D-tartrate(2-) => water + oxaloacetate(2-) | cytosol | 4.2.1.81 | OOONHCIN_04915 | -
fructoselysine 3-epimerase | psicosyllysine(1+) <=> fructosyllysine(1+) | cytosol | - | OOONHCIN_04106 | -
cyclic bis(3->5')diguanylate phosphodiesterase | c-di-GMP(2-) + water => pGpG(3-) + hydron | cytosol | - | OOONHCIN_00679 or OOONHCIN_01967 or OOONHCIN_04271 or OOONHCIN_02241 | -
Phosphogluconate phosphatase | 6-phosphonatooxy-D-gluconate + water => D-gluconate + hydrogenphosphate | cytosol | - | OOONHCIN_04379 or OOONHCIN_00520 | -
glycerol-2-phosphate phosphatase | glycerol 2-phosphate(2-) + water => glycerol + hydrogenphosphate | cytosol | 3.1.3.19 | OOONHCIN_00648 | -
2-hydroxyethyldisulfide reductase | 2,2'-dithiodiethanol + 2 glutathionate(1-) => glutathione disulfide(2-) + 2 mercaptoethanol | cytosol | - | OOONHCIN_00179 or OOONHCIN_00923 | -
hydroxyphenylacetyl-CoA thioesterase | 3,4-dihydroxyphenylacetyl-CoA(4-) + water => (3,4-dihydroxyphenyl)acetate + coenzyme A(4-) + hydron | cytosol | - | OOONHCIN_02089 | -
chito-oligosaccharide mono-deacetylase | diacetylchitobiose-6'-phosphate(2-) + water => acetate + N'-monoacetylchitobiose-6'-phosphate(1-) | cytosol | - | OOONHCIN_01761 | -
monoacetylchitobiose-6-phosphate hydrolase | water + N'-monoacetylchitobiose-6'-phosphate(1-) => N-acetyl-D-glucosamine 6-phosphate(2-) + 2-ammonio-2-deoxy-D-glucopyranose | cytosol | - | OOONHCIN_01760 | -
erythrose-4-phosphate phosphatase | D-erythrose 4-phosphate(2-) + water => D-erythrose + hydrogenphosphate | cytosol | - | OOONHCIN_02709 or OOONHCIN_00932 or OOONHCIN_00520 or OOONHCIN_04585 or OOONHCIN_01768 | -
Ribulose-5-Phosphate Phosphatase | water + D-ribulose 5-phosphate(2-) => hydrogenphosphate + D-ribulose | cytosol | - | OOONHCIN_00932 | -
3-phosphohydroxypyruvate phosphatase | 3-phosphonatooxypyruvate(3-) + water => 3-hydroxypyruvate + hydrogenphosphate | cytosol | - | OOONHCIN_01688 | -
L-rhamnonate dehydratase | L-rhamnonate <=> water + 2-dehydro-3-deoxy-L-rhamnonate | cytosol | - | OOONHCIN_00977 | -
sulfoquinovosidase | water + 3-(alpha-D-6-sulfoquinovosyl)-sn-glycerol(1-) => glycerol + 6-sulfo-alpha-D-quinovose(1-) | cytosol | - | OOONHCIN_04645 | -
sulfoquinovose isomerase | 6-sulfo-alpha-D-quinovose(1-) => 6-deoxy-6-sulfo-D-fructofuranose(1-) | cytosol | - | OOONHCIN_04647 | -
D-fructose 1-phosphate phosphatase | beta-D-fructofuranose 1-phosphate(2-) + water => beta-D-fructofuranose + hydrogenphosphate | cytosol | - | OOONHCIN_00520 or OOONHCIN_00932 or OOONHCIN_02709 or OOONHCIN_04396 | -
D-xylonate dehydratase | D-xylonate <=> 2-dehydro-3-deoxy-D-arabinonate + water | cytosol | - | GAP | -
phenylhydantoinase | D-5-phenylhydantoin + water => N-carbamoyl-D-phenylglycine | cytosol | - | GAP | -

Genes: OOONHCIN_01910, OOONHCIN_03588, OOONHCIN_04311, OOONHCIN_04514, OOONHCIN_04703, OOONHCIN_03670, OOONHCIN_03941, OOONHCIN_00500, OOONHCIN_00173, OOONHCIN_00172, OOONHCIN_00171, OOONHCIN_02932, OOONHCIN_04331, OOONHCIN_00198, OOONHCIN_00192, OOONHCIN_03098, OOONHCIN_03763, OOONHCIN_04680, OOONHCIN_03590, OOONHCIN_00072, OOONHCIN_00256, OOONHCIN_00255, OOONHCIN_03871, OOONHCIN_02851, OOONHCIN_03742, OOONHCIN_00287, OOONHCIN_00288, OOONHCIN_04272, OOONHCIN_04312, OOONHCIN_02850, OOONHCIN_03238, OOONHCIN_03797, OOONHCIN_02709, OOONHCIN_02935, OOONHCIN_00639, OOONHCIN_00643, OOONHCIN_00641, OOONHCIN_00642, OOONHCIN_00640, OOONHCIN_03207, OOONHCIN_00386, OOONHCIN_01914, OOONHCIN_02291, OOONHCIN_04679, OOONHCIN_00503, OOONHCIN_01217, OOONHCIN_01001, OOONHCIN_01002, OOONHCIN_03877, OOONHCIN_03884, OOONHCIN_01212, OOONHCIN_01211, OOONHCIN_01920, OOONHCIN_01940, OOONHCIN_04118, OOONHCIN_04300, OOONHCIN_02335, OOONHCIN_02337, OOONHCIN_00824, OOONHCIN_00825, OOONHCIN_02336, OOONHCIN_04400, OOONHCIN_03620, OOONHCIN_03765, OOONHCIN_02493, OOONHCIN_02933, OOONHCIN_00520, OOONHCIN_02921, OOONHCIN_02207, OOONHCIN_01072, OOONHCIN_00070, OOONHCIN_00071, OOONHCIN_04322, OOONHCIN_01478, OOONHCIN_00199, OOONHCIN_03389, OOONHCIN_03589, OOONHCIN_04344, OOONHCIN_04356, OOONHCIN_00378, OOONHCIN_00377, OOONHCIN_00464, OOONHCIN_00385, OOONHCIN_04867, OOONHCIN_03235, OOONHCIN_00089, OOONHCIN_04723, OOONHCIN_03961, OOONHCIN_00928, OOONHCIN_02877, OOONHCIN_03081, OOONHCIN_03962, OOONHCIN_00808, OOONHCIN_01078, OOONHCIN_02956, OOONHCIN_03861, OOONHCIN_03230, OOONHCIN_03964, OOONHCIN_00398, OOONHCIN_00399, OOONHCIN_02074, OOONHCIN_04399, OOONHCIN_00305, OOONHCIN_04373, OOONHCIN_00490, OOONHCIN_02087, OOONHCIN_02538, OOONHCIN_01479, OOONHCIN_03672, OOONHCIN_04263, OOONHCIN_02338, OOONHCIN_03133, OOONHCIN_02228, OOONHCIN_04107, OOONHCIN_02226, OOONHCIN_02853, OOONHCIN_03111, OOONHCIN_01107, OOONHCIN_04851, OOONHCIN_03217, OOONHCIN_04888, OOONHCIN_02229, OOONHCIN_01768, OOONHCIN_04396, OOONHCIN_04585, OOONHCIN_00932, OOONHCIN_04105, OOONHCIN_02516, OOONHCIN_04681, OOONHCIN_03873, OOONHCIN_00088, OOONHCIN_02852, OOONHCIN_04401, OOONHCIN_02225, OOONHCIN_03085, OOONHCIN_03146, OOONHCIN_03485, OOONHCIN_02623, OOONHCIN_02622, OOONHCIN_00597, OOONHCIN_03858, OOONHCIN_01760, OOONHCIN_04915, OOONHCIN_04106, OOONHCIN_00865, OOONHCIN_03697, OOONHCIN_00679, OOONHCIN_01967, OOONHCIN_04271, OOONHCIN_02241, OOONHCIN_02091, OOONHCIN_01977, OOONHCIN_02092, OOONHCIN_01979, OOONHCIN_00086, OOONHCIN_04379, OOONHCIN_04647, OOONHCIN_04648, OOONHCIN_00648, OOONHCIN_00179, OOONHCIN_00923, OOONHCIN_01902, OOONHCIN_02089, OOONHCIN_03992, OOONHCIN_01761, OOONHCIN_03766, OOONHCIN_02168, OOONHCIN_00979, OOONHCIN_00337, OOONHCIN_04650, OOONHCIN_04649, OOONHCIN_04892, OOONHCIN_01688, OOONHCIN_00977, OOONHCIN_04645, OOONHCIN_04890, OOONHCIN_04894, OOONHCIN_04893, OOONHCIN_04895, OOONHCIN_04889, OOONHCIN_04886, OOONHCIN_00864, OOONHCIN_02097, OOONHCIN_02088, OOONHCIN_02090, GAP

Subsystem: Alternate Carbon Metabolism